2025-01-08_Scott_draft-model-from-KBase_PHB_Michelle (C-CoMP-STC/GEM-mit1002): Citrate cycle (TCA cycle)
Organism: an organism or community that the file does not name
13 reactions and 9 genes.
The model file names no subsystems; reactions are grouped by the subsystem or pathway that their identifiers have in BiGG, VMH, KEGG or MetaCyc, so a group may be only a fragment of its pathway.

1. Succinate:CoA ligase (ADP-forming), EC 6.2.1.5
   ATP + CoA + Succinate <-> ADP + Phosphate + Succinyl-CoA  (cytosol)
   Genes: 1872_gene and 1871_gene

2. succinyl-CoA:enzyme N6-(dihydrolipoyl)lysine S-succinyltransferase, EC 2.3.1.61
   Succinyl-CoA + Dihydrolipoamide <-> CoA + S-Succinyldihydrolipoamide  (cytosol)
   Genes: 1870_gene

3. 3-Carboxy-1-hydroxypropyl-ThPP:lipoamde, EC 1.2.4.2
   Lipoamide + 3-Carboxy-1-hydroxypropyl-ThPP <-> TPP + S-Succinyldihydrolipoamide  (cytosol)
   Genes: 1869_gene

4. 2-Oxoglutarate:Thiamin diphosphate 2-oxidoreductase(decarboxylating, EC 1.2.4.2
   2-Oxoglutarate + TPP + H+ -> CO2 + 3-Carboxy-1-hydroxypropyl-ThPP  (cytosol)
   Genes: 1869_gene

5. (S)-malate hydro-lyase (fumarate-forming), EC 4.2.1.2
   L-Malate <-> H2O + Fumarate  (cytosol)
   Genes: 1930_gene

6. Isocitrate:NADP+ oxidoreductase (decarboxylating), EC 1.1.1.42
   NADP + Isocitrate <-> NADPH + H+ + Oxalosuccinate  (cytosol)
   Genes: 1754_gene

7. oxalosuccinate carboxy-lyase (2-oxoglutarate-forming), EC 1.1.1.42, 4.1.1.-
   H+ + Oxalosuccinate -> CO2 + 2-Oxoglutarate  (cytosol)
   Genes: 1754_gene

8. isocitrate hydro-lyase (cis-aconitate-forming), EC 4.2.1.3
   Isocitrate <-> H2O + cis-Aconitate  (cytosol)
   Genes: (747_gene and 754_gene) or 362_gene

9. citrate hydro-lyase (cis-aconitate-forming), EC 4.2.1.3, 4.2.1.4
   Citrate <-> H2O + cis-Aconitate  (cytosol)
   Genes: (747_gene and 754_gene) or 362_gene

10. acetyl-CoA:oxaloacetate C-acetyltransferase (thioester-hydrolysing), EC 2.3.3.1, 2.3.3.16, 2.3.3.3
   CoA + H+ + Citrate -> H2O + Acetyl-CoA + Oxaloacetate  (cytosol)

11. RXN-8807, EC 2.8.3.18
   Acetyl-CoA + Succinate -> Acetate + Succinyl-CoA  (cytosol)

12. (S)-malate:NAD+ oxidoreductase, EC 1.1.1.299, 1.1.1.37
   NAD + L-Malate -> NADH + Oxaloacetate + H+  (cytosol)

13. Isocitrate:NAD+ oxidoreductase (decarboxylating), EC 1.1.1.286, 1.1.1.41
   NAD + Isocitrate -> NADH + CO2 + 2-Oxoglutarate  (cytosol)